Saccharomyces cerevisiae S288c (matthiaskoenig/cy3sbml): Glycerophospholipid metabolism
Organism: Saccharomyces cerevisiae S288C
5 reactions and 5 genes.
The model file names no subsystems; reactions are grouped by the subsystem or pathway that their identifiers have in BiGG, VMH, KEGG or MetaCyc, so a group may be only a fragment of its pathway.

reaction | equation | compartment | EC | gene rule | PMID
CHOLK: R Choline - kinase | ATP + Choline → H+ + ADP + M Choline phosphate - | cytosol | 2.7.1.32 | CKI1 | -
CHLPCTD: R choline phosphate - cytididyltransferase | CTP + H+ + M Choline phosphate - → Diphosphate + M CDPcholine - | cytosol | 2.7.7.15 | PCT1 | -
ETHAK: R Ethanolamine - kinase | Ethanolamine + ATP → H+ + ADP + M Ethanolamine phosphate - | cytosol | 2.7.1.82 | EKI1 | -
PETHCT: R phosphoethanolamine - cytidyltransferase | CTP + H+ + M Ethanolamine phosphate - → Diphosphate + M CDPethanolamine - | cytosol | 2.7.7.14 | ECT1 | -
G3PD1ir: R glycerol 3 phosphate - dehydrogenase-NAD | H+ + Dihydroxyacetone phosphate + Nicotinamide adenine dinucleotide - reduced → Glycerol 3-phosphate + Nicotinamide adenine dinucleotide | cytosol | 1.1.1.8, 1.1.1.94 | GPD1 | -